One subsystem of AGORA2 Bacillus atrophaeus 1013 1, a genome-scale metabolic model of Bacillus atrophaeus 1013 1, version 2.01: 15 reactions and 30 genes.

reaction | equation | compartment | EC | gene rule | PMID
Phosphoacetylglucosamine Mutase | N-acetyl-D-glucosamine 6-phosphate(2-) <=> N-Acetyl-D-glucosamine 1-phosphate | cytosol | 5.4.2.3 | BATR131_RS09655 or WP_003325569.1 | -
UDP-N-Acetylglucosamine Diphosphorylase | N-Acetyl-D-glucosamine 1-phosphate + H+ + UTP => Diphosphate + UDP-N-acetyl-alpha-D-glucosamine(2-) | cytosol | 2.7.7.23 | 723888.3.4200_5_4.peg | -
UDP-N-acetylglucosamine 2-epimerase | UDP-N-acetyl-alpha-D-glucosamine(2-) <=> UDP-N-acetyl-D-mannosamine | cytosol | 5.1.3.14 | BATR131_RS16000 or WP_003326696.1 | -
beta-1,4-N-acetylmannosaminyltransferase | UDP-N-acetyl-D-mannosamine + Undecaprenyl diphospho N-acetyl-glucosamine <=> N-Acetyl-beta-D-mannosaminyl-1,4-N-acetyl-D- glucosaminyldiphosphoundecaprenol + H+ + UDP | cytosol | 2.4.1.187 | WP_003326686.1 or BATR131_RS15965 or BATR131_RS02460 | -
UDP-N-acetyl-D-glucosamine 2-epimerase (Hydrolysis) | H2O + UDP-N-acetyl-alpha-D-glucosamine(2-) <=> N-acetyl-D-mannosamine + H+ + UDP | cytosol | 3.2.1.183, 5.1.3.14, 5.1.3.7 | WP_003326696.1 or BATR131_RS16000 | -
N-acetylneuraminate synthase | N-acetyl-D-mannosamine + H2O + Phosphoenolpyruvate => N-acetylneuraminate + phosphate | cytosol | 2.5.1.56, 4.1.3.19 | BATR131_RS13205 or WP_003324954.1 | -
UDP-N-Acetylglucosamine 4-Epimerase | UDP-N-acetyl-alpha-D-glucosamine(2-) <=> UDP-N-acetyl-D-galactosamine(2-) | cytosol | 5.1.3.7 | BATR131_RS12105 or BATR131_RS00295 or WP_003326317.1 or BATR131_RS13230 | -
UDP-N-acetylglucosamine 1-carboxyvinyltransferase (EC 2.5.1.7) | Phosphoenolpyruvate + UDP-N-acetyl-alpha-D-glucosamine(2-) <=> phosphate + UDP-N-acetyl-3-O-(1-carboxyvinyl)-D-glucosamine | cytosol | 2.5.1.7 | BATR131_RS13115 or AAHT65_RS04425 or BATR131_RS12945 or murA | -
N-Acetylneuraminate 9-Phosphate Pyruvate-Lyase (Pyruvate-Phosphorylating) | N-acetyl-D-mannosamine 6-phosphate(2-) + H2O + Phosphoenolpyruvate => N-Acetylneuraminate 9-phosphate + phosphate | cytosol | 2.5.1.57 | WP_003324954.1 | -
N-Acetylglucosamine-6-Phosphate Deacetylase | N-acetyl-D-glucosamine 6-phosphate(2-) + H2O => Acetate + D-Glucosamine 6-phosphate | cytosol | 3.5.1.25 | BATR131_RS16315 or WP_003326767.1 | -
Glucosamine-6-Phosphate Deaminase | D-Glucosamine 6-phosphate + H2O => D-Fructose 6-phosphate + Ammonium | cytosol | 3.5.99.6 | WP_003327947.1 or BATR131_RS16310 or BATR131_RS02360 or WP_003326766.1 | -
Glutamine-Fructose-6-Phosphate Transaminase | D-Fructose 6-phosphate + L-glutamine => D-Glucosamine 6-phosphate + L-glutamate | cytosol | 2.6.1.16 | 723888.3.3314.peg or 723888.3.3321.peg | -
Hexosaminidase | N,N-diacetylchitobiose + H2O <=> 2 N-acetyl-D-glucosamine | cytosol | 3.2.1.52 | BATR131_RS15735 | -
CDPglucose 4,6-hydro-lyase | CDPglucose => CDP-4-dehydro-6-deoxy-D-glucose + H2O | cytosol | 4.2.1.45 | BATR131_RS19530 or (WP_013390703.1 or BATR131_RS11800) | -
UDPglucosamine 4-epimerase | UDP-glucosamine <=> UDP-galactosamine | cytosol | - | BATR131_RS13230 or WP_003326317.1 or BATR131_RS12105 or BATR131_RS00295 | -

Genes: BATR131_RS09655, WP_003325569.1, WP_003324954.1, BATR131_RS13205, BATR131_RS16315, WP_003326767.1, BATR131_RS15735, BATR131_RS19530, WP_013390703.1, BATR131_RS11800, BATR131_RS13230, WP_003326317.1, BATR131_RS12105, BATR131_RS00295, WP_003327947.1, BATR131_RS16310, BATR131_RS02360, WP_003326766.1, 723888.3.3314.peg, 723888.3.3321.peg, WP_003326686.1, BATR131_RS15965, BATR131_RS02460, BATR131_RS16000, WP_003326696.1, BATR131_RS13115, AAHT65_RS04425, BATR131_RS12945, murA, 723888.3.4200_5_4.peg

Subsystem: Aminosugar metabolism